# Metabolic pathways - Pseudomonas paraeruginosa PA7 (part 6 of 11)
KEGG pathway pap01100
Organism: Pseudomonas paraeruginosa PA7 (Prokaryotes > Bacteria > other Gammaproteobacteria > Pseudomonas)
Derived from the reference map by orthology, which does not show that the pathway is active here.

Cobalamin biosynthesis, anaerobic, uroporphyrinogen III => sirohydrochlorin => cobyrinate a,c-diamide (module M00924, partly present)
(8) Cobalt-precorrin 5B <=> Cobalt-precorrin 6. Cobalt-precorrin 5B + S-Adenosyl-L-methionine <=> Cobalt-precorrin 6 + S-Adenosyl-L-homocysteine (R07773, EC 2.1.1.195). Catalysed by cobalt-precorrin-5B (C1)-methyltransferase: cbiD (PSPA7_2246).
(9) Cobalt-precorrin 6 <=> Cobalt-dihydro-precorrin 6. Cobalt-precorrin 6 + NADH + H+ <=> Cobalt-dihydro-precorrin 6 + NAD+ (R05812, EC 1.3.1.106). Catalysed by precorrin-6A/cobalt-precorrin-6A reductase: PSPA7_2245.
(10) Cobalt-dihydro-precorrin 6 <=> Cobalt-precorrin 7. Cobalt-dihydro-precorrin 6 + S-Adenosyl-L-methionine <=> Cobalt-precorrin 7 + S-Adenosyl-L-homocysteine + CO2 (R07774, EC 2.1.1.196). Catalysed by precorrin-6B C5,15-methyltransferase / cobalt-precorrin-6B C5,C15-methyltransferase: cobL (PSPA7_2247).
(11) Cobalt-precorrin 7 <=> Cobalt-precorrin 8. Cobalt-precorrin 7 + S-Adenosyl-L-methionine <=> Cobalt-precorrin 8 + S-Adenosyl-L-homocysteine (R07775, EC 2.1.1.289). Catalysed by precorrin-6B C5,15-methyltransferase / cobalt-precorrin-6B C5,C15-methyltransferase: cobL.
(12) Cobalt-precorrin 8 <=> Cobyrinate (R05814, EC 5.4.99.60). Catalysed by precorrin-8X/cobalt-precorrin-8 methylmutase: cobH (PSPA7_2249).
(13) Cobyrinate <=> Cob(II)yrinate a,c diamide. Cobyrinate + 2 L-Glutamine + 2 ATP + 2 H2O <=> Cob(II)yrinate a,c diamide + 2 L-Glutamate + 2 ADP + 2 Orthophosphate (R05815, EC 6.3.5.11). Catalysed by cobyrinic acid a,c-diamide synthase: cobB (PSPA7_4117).

Pentose phosphate pathway (Pentose phosphate cycle) (module M00004, partly present)
(1) beta-D-Glucose 6-phosphate <=> D-Glucono-1,5-lactone 6-phosphate. Reaction R02736 (zwf2, zwf1), as in step 1 of module M00008. Alternatively: beta-D-Glucose 6-phosphate + NAD+ <=> D-Glucono-1,5-lactone 6-phosphate + NADH + H+ (R10907, EC 1.1.1.363). Catalysed by glucose-6-phosphate 1-dehydrogenase: zwf2, zwf1.
(2) D-Glucono-1,5-lactone 6-phosphate <=> 6-Phospho-D-gluconate. Reaction R02035 (PSPA7_1948, PSPA7_0894), as in step 2 of module M00008.
(3) 6-Phospho-D-gluconate <=> D-Ribulose 5-phosphate. Reaction R01528 or R10221. No gene is listed for this step.
(4) D-Ribulose 5-phosphate <=> D-Xylulose 5-phosphate. Reaction R01529 (rpe), as in step 4 of module M00007.
(5) From the product of step 3: D-Ribulose 5-phosphate <=> D-Ribose 5-phosphate. Reaction R01056 (rpiA), as in step 5 of module M00007.
(6) D-Ribose 5-phosphate + D-Xylulose 5-phosphate <=> Sedoheptulose 7-phosphate + D-Glyceraldehyde 3-phosphate. Reaction R01641 (tkt), as in step 3 of module M00007.
(7) Sedoheptulose 7-phosphate + D-Glyceraldehyde 3-phosphate <=> D-Erythrose 4-phosphate + D-Fructose 6-phosphate. Reaction R08575 (tal), as in step 2 of module M00007.
(8) D-Erythrose 4-phosphate + D-Xylulose 5-phosphate <=> D-Fructose 6-phosphate + D-Glyceraldehyde 3-phosphate. Reaction R01067 (tkt), as in step 1 of module M00007.
(9) D-Fructose 6-phosphate <=> alpha-D-Glucose 6-phosphate. alpha-D-Glucose 6-phosphate <=> D-Fructose 6-phosphate (R13199, EC 5.3.1.9). Catalysed by glucose-6-phosphate isomerase: pgi (PSPA7_5449).
(10) alpha-D-Glucose 6-phosphate <=> beta-D-Glucose 6-phosphate (R02739, EC 5.1.3.15, 5.3.1.9). Catalysed by glucose-6-phosphate 1-epimerase: PSPA7_6210; glucose-6-phosphate isomerase: pgi.

Cobalamin biosynthesis, aerobic, uroporphyrinogen III => precorrin 2 => cobyrinate a,c-diamide (module M00925, partly present)
(1) Uroporphyrinogen III <=> Precorrin 2. Reaction R03194 (cysG, PSPA7_0611, cobA, PSPA7_6004), as in step 6 of module M00846.
(2) Precorrin 2 <=> Precorrin 3A. S-Adenosyl-L-methionine + Precorrin 2 <=> S-Adenosyl-L-homocysteine + Precorrin 3A + H+ (R03948, EC 2.1.1.130). Catalysed by precorrin-2/cobalt-factor-2 C20-methyltransferase: cobI.
(3) Precorrin 3A <=> Precorrin 3B. Precorrin 3A + Oxygen + NADH + H+ <=> Precorrin 3B + NAD+ + H2O (R05217, EC 1.14.13.83). Catalysed by precorrin-3B synthase: cobG (PSPA7_2248).
(4) Precorrin 3B <=> Precorrin 4. S-Adenosyl-L-methionine + Precorrin 3B <=> S-Adenosyl-L-homocysteine + Precorrin 4 (R05180, EC 2.1.1.131). Catalysed by cobalt-precorrin 5A hydrolase / cobalt-factor III methyltransferase / precorrin-3B C17-methyltransferase: cobJ.
(5) Precorrin 4 <=> Precorrin 5. S-Adenosyl-L-methionine + Precorrin 4 <=> S-Adenosyl-L-homocysteine + Precorrin 5 (R05181, EC 2.1.1.133). Catalysed by precorrin-4/cobalt-precorrin-4 C11-methyltransferase: cobM.
(6) Precorrin 5 <=> Precorrin 6X. Reaction R05219. No gene is listed for this step.
(7) Precorrin 6X <=> Precorrin 6Y. Precorrin 6Y + NADP+ <=> Precorrin 6X + NADPH + H+ (R05150, EC 1.3.1.54). Catalysed by precorrin-6A/cobalt-precorrin-6A reductase: PSPA7_2245.
(8) Precorrin 6Y <=> Precorrin 8X. 2 S-Adenosyl-L-methionine + Precorrin 6Y <=> 2 S-Adenosyl-L-homocysteine + Precorrin 8X + CO2 (R05149, EC 2.1.1.132). Catalysed by precorrin-6B C5,15-methyltransferase / cobalt-precorrin-6B C5,C15-methyltransferase: cobL.
(9) Precorrin 8X <=> Hydrogenobyrinate (R05177, EC 5.4.99.61). Catalysed by precorrin-8X/cobalt-precorrin-8 methylmutase: cobH.
(10) Hydrogenobyrinate <=> Hydrogenobyrinate a,c diamide. Hydrogenobyrinate + 2 L-Glutamine + 2 ATP + 2 H2O <=> Hydrogenobyrinate a,c diamide + 2 Orthophosphate + 2 L-Glutamate + 2 ADP (R05224, EC 6.3.5.9). Catalysed by cobyrinic acid a,c-diamide synthase: cobB.
(11) Hydrogenobyrinate a,c diamide <=> Cob(II)yrinate a,c diamide. Hydrogenobyrinate a,c diamide + Cobalt ion + ATP + H2O <=> Cob(II)yrinate a,c diamide + Orthophosphate + ADP + H+ (R05227, EC 6.6.1.2). Catalysed by cobaltochelatase CobN: cobN (PSPA7_2219), PSPA7_3363.

KDO2-lipid A biosynthesis, Raetz pathway, LpxL-LpxM type (module M00060, partly present)
(1) UDP-N-acetyl-alpha-D-glucosamine <=> UDP-3-O-(3-hydroxytetradecanoyl)-N-acetylglucosamine. (3R)-3-Hydroxytetradecanoyl-[acyl-carrier protein] + UDP-N-acetyl-alpha-D-glucosamine <=> Acyl-carrier protein + UDP-3-O-(3-hydroxytetradecanoyl)-N-acetylglucosamine (R04567, EC 2.3.1.129). Catalysed by UDP-N-acetylglucosamine acyltransferase: lpxA (PSPA7_1495).
(2) UDP-3-O-(3-hydroxytetradecanoyl)-N-acetylglucosamine <=> UDP-3-O-(3-hydroxytetradecanoyl)-D-glucosamine. UDP-3-O-(3-hydroxytetradecanoyl)-N-acetylglucosamine + H2O <=> UDP-3-O-(3-hydroxytetradecanoyl)-D-glucosamine + Acetate (R04587, EC 3.5.1.108). Catalysed by UDP-3-O-[3-hydroxymyristoyl] N-acetylglucosamine deacetylase: lpxC (PSPA7_4978).
(3) UDP-3-O-(3-hydroxytetradecanoyl)-D-glucosamine <=> UDP-2,3-bis(3-hydroxytetradecanoyl)glucosamine. UDP-3-O-(3-hydroxytetradecanoyl)-D-glucosamine + (3R)-3-Hydroxytetradecanoyl-[acyl-carrier protein] <=> UDP-2,3-bis(3-hydroxytetradecanoyl)glucosamine + Acyl-carrier protein (R04550, EC 2.3.1.191). Catalysed by UDP-3-O-[3-hydroxymyristoyl] glucosamine N-acyltransferase: lpxD (PSPA7_1493).
(4) UDP-2,3-bis(3-hydroxytetradecanoyl)glucosamine <=> Lipid X. UDP-2,3-bis(3-hydroxytetradecanoyl)glucosamine + H2O <=> UMP + Lipid X (R04549, EC 3.6.1.54). Catalysed by UDP-2,3-diacylglucosamine hydrolase: lpxH (PSPA7_3511).
(5) UDP-2,3-bis(3-hydroxytetradecanoyl)glucosamine + Lipid X <=> Lipid A disaccharide. UDP-2,3-bis(3-hydroxytetradecanoyl)glucosamine + Lipid X <=> UDP + Lipid A disaccharide (R04606, EC 2.4.1.182). Catalysed by lipid-A-disaccharide synthase: lpxB (PSPA7_1496).
(6) Lipid A disaccharide <=> 2,3,2'3'-Tetrakis(3-hydroxytetradecanoyl)-D-glucosaminyl-1,6-beta-D-glucosamine 1,4'-bisphosphate. ATP + Lipid A disaccharide <=> ADP + 2,3,2'3'-Tetrakis(3-hydroxytetradecanoyl)-D-glucosaminyl-1,6-beta-D-glucosamine 1,4'-bisphosphate (R04657, EC 2.7.1.130). Catalysed by tetraacyldisaccharide 4'-kinase: lpxK (PSPA7_2180).
(7) 2,3,2'3'-Tetrakis(3-hydroxytetradecanoyl)-D-glucosaminyl-1,6-beta-D-glucosamine 1,4'-bisphosphate <=> 3-Deoxy-D-manno-octulosonyl-lipid IV(A). 2,3,2'3'-Tetrakis(3-hydroxytetradecanoyl)-D-glucosaminyl-1,6-beta-D-glucosamine 1,4'-bisphosphate + CMP-3-deoxy-D-manno-octulosonate <=> 3-Deoxy-D-manno-octulosonyl-lipid IV(A) + CMP (R04658, EC 2.4.99.12). Catalysed by 3-deoxy-D-manno-octulosonic-acid transferase: waaA (PSPA7_5723).
(8) 3-Deoxy-D-manno-octulosonyl-lipid IV(A) <=> KDO2-lipid IVA. 3-Deoxy-D-manno-octulosonyl-lipid IV(A) + CMP-3-deoxy-D-manno-octulosonate <=> KDO2-lipid IVA + CMP (R05074, EC 2.4.99.13). Catalysed by 3-deoxy-D-manno-octulosonic-acid transferase: waaA.
(9) KDO2-lipid IVA <=> Lauroyl-KDO2-lipid IV(A). Dodecanoyl-[acyl-carrier protein] + KDO2-lipid IVA <=> Lauroyl-KDO2-lipid IV(A) + Acyl-carrier protein (R05146, EC 2.3.1.241). Catalysed by Kdo2-lipid IVA lauroyltransferase/acyltransferase: PSPA7_0011, PSPA7_1883.
(10) Lauroyl-KDO2-lipid IV(A) <=> KDO2-lipid A. Reaction R05075. No gene is listed for this step.

Reductive citrate cycle (Arnon-Buchanan cycle) (module M00173, partly present)
(1) Acetyl-CoA <=> Pyruvate. Reaction R01196 or R10866. No gene is listed for this step.
(2) Pyruvate <=> Phosphoenolpyruvate. ATP + Pyruvate + H2O <=> AMP + Phosphoenolpyruvate + Orthophosphate (R00199, EC 2.7.9.2). Catalysed by pyruvate, water dikinase: ppsA (PSPA7_3536).
(3) Phosphoenolpyruvate <=> Oxaloacetate. Orthophosphate + Oxaloacetate <=> H2O + Phosphoenolpyruvate + CO2 (R00345, EC 4.1.1.31). Catalysed by phosphoenolpyruvate carboxylase: ppc (PSPA7_1451).
Alternative to steps 2-3: Pyruvate <=> Oxaloacetate. ATP + Pyruvate + HCO3- <=> ADP + Orthophosphate + Oxaloacetate (R00344, EC 6.4.1.1). Catalysed by pyruvate carboxylase subunit A: accC1 (PSPA7_6224); pyruvate carboxylase subunit B: oadA (PSPA7_6223).
(4) Oxaloacetate <=> (S)-Malate. Reaction R00342. No gene is listed for this step.
(5) (S)-Malate <=> Fumarate. Reaction R01082 (PSPA7_4902, fumC, fumC1), as in step 9 of module M00009.
(6) Fumarate <=> Succinate. Reaction R02164 (sdhA, sdhB, sdhC, sdhD), as in step 8 of module M00009.
(7) Succinate <=> Succinyl-CoA. Reaction R00405 (sucD, sucC), as in step 7 of module M00009.
(8) Succinyl-CoA <=> 2-Oxoglutarate. Reaction R01197. No gene is listed for this step.
(9) 2-Oxoglutarate <=> Isocitrate. Reaction R00267 (PSPA7_2583, icd), as in step 3 of module M00009.
(10) Isocitrate <=> cis-Aconitate. Reaction R01900 (acnA, acnB), as in step 2 of module M00009.
(11) cis-Aconitate <=> Citrate. Reaction R01325 (acnA, acnB), as in step 2 of module M00009.
(12) Citrate <=> (3S)-Citryl-CoA. Reaction R01322. No gene is listed for this step.
(13) (3S)-Citryl-CoA <=> Oxaloacetate + Acetyl-CoA. Reaction R00354. No gene is listed for this step.

Methionine biosynthesis, aspartate => homoserine => methionine (module M00017, partly present)
(1) L-Aspartate <=> 4-Phospho-L-aspartate. Reaction R00480 (PSPA7_4611), as in step 1 of module M00016.
(2) 4-Phospho-L-aspartate <=> L-Aspartate 4-semialdehyde. Reaction R02291 (asd), as in step 2 of module M00016.
(3) L-Aspartate 4-semialdehyde <=> L-Homoserine. Reaction R01773 (hom), as in step 3 of module M00018. Alternatively: Reaction R01775 (hom), as in step 3 of module M00018.
(4) L-Homoserine <=> O-Succinyl-L-homoserine. Succinyl-CoA + L-Homoserine <=> CoA + O-Succinyl-L-homoserine (R01777, EC 2.3.1.46). Catalysed by homoserine O-acetyltransferase/O-succinyltransferase: metX (PSPA7_0489).
(5) O-Succinyl-L-homoserine <=> L-Cystathionine. Reaction R03260. No gene is listed for this step.
(6) From the product of step 3: L-Homoserine <=> O-Phospho-L-homoserine. Reaction R01771 (thrH, thrB), as in step 4 of module M00018.
(7) O-Phospho-L-homoserine <=> L-Cystathionine. Reaction R13363. No gene is listed for this step.
(8) L-Cystathionine <=> L-Homocysteine. Reaction R01286. No gene is listed for this step.
(9) L-Homocysteine <=> L-Methionine. 5-Methyltetrahydrofolate + L-Homocysteine <=> Tetrahydrofolate + L-Methionine (R00946, EC 2.1.1.13). Catalysed by 5-methyltetrahydrofolate--homocysteine methyltransferase: metH (PSPA7_3449). Alternatively: 5-Methyltetrahydropteroyltri-L-glutamate + L-Homocysteine <=> Tetrahydropteroyltri-L-glutamate + L-Methionine (R04405, EC 2.1.1.14). Catalysed by 5-methyltetrahydropteroyltriglutamate--homocysteine methyltransferase: metE (PSPA7_1556).

C5 isoprenoid biosynthesis, non-mevalonate pathway (module M00096, partly present)
(1) D-Glyceraldehyde 3-phosphate + Pyruvate <=> 1-Deoxy-D-xylulose 5-phosphate. Pyruvate + D-Glyceraldehyde 3-phosphate <=> 1-Deoxy-D-xylulose 5-phosphate + CO2 (R05636, EC 2.2.1.7). Catalysed by 1-deoxy-D-xylulose-5-phosphate synthase: dxs (PSPA7_1057).
(2) 1-Deoxy-D-xylulose 5-phosphate <=> 2-C-Methyl-D-erythritol 4-phosphate. 2-C-Methyl-D-erythritol 4-phosphate + NADP+ <=> 1-Deoxy-D-xylulose 5-phosphate + NADPH + H+ (R05688, EC 1.1.1.267). Catalysed by 1-deoxy-D-xylulose-5-phosphate reductoisomerase: dxr (PSPA7_1489).
(3) 2-C-Methyl-D-erythritol 4-phosphate <=> 4-(Cytidine 5'-diphospho)-2-C-methyl-D-erythritol. 2-C-Methyl-D-erythritol 4-phosphate + CTP <=> 4-(Cytidine 5'-diphospho)-2-C-methyl-D-erythritol + Diphosphate (R05633, EC 2.7.7.60). Catalysed by 2-C-methyl-D-erythritol 4-phosphate cytidylyltransferase: ispD (PSPA7_1506).
(4) 4-(Cytidine 5'-diphospho)-2-C-methyl-D-erythritol <=> 2-Phospho-4-(cytidine 5'-diphospho)-2-C-methyl-D-erythritol. 4-(Cytidine 5'-diphospho)-2-C-methyl-D-erythritol + ATP <=> 2-Phospho-4-(cytidine 5'-diphospho)-2-C-methyl-D-erythritol + ADP (R05634, EC 2.7.1.148). Catalysed by 4-diphosphocytidyl-2-C-methyl-D-erythritol kinase: ispE (PSPA7_5318).
(5) 2-Phospho-4-(cytidine 5'-diphospho)-2-C-methyl-D-erythritol <=> 2-C-Methyl-D-erythritol 2,4-cyclodiphosphate. 2-Phospho-4-(cytidine 5'-diphospho)-2-C-methyl-D-erythritol <=> 2-C-Methyl-D-erythritol 2,4-cyclodiphosphate + CMP (R05637, EC 4.6.1.12). Catalysed by 2-C-methyl-D-erythritol 2,4-cyclodiphosphate synthase: ispF (PSPA7_1512).
(6) 2-C-Methyl-D-erythritol 2,4-cyclodiphosphate <=> 1-Hydroxy-2-methyl-2-butenyl 4-diphosphate. 2-C-Methyl-D-erythritol 2,4-cyclodiphosphate + 2 Reduced ferredoxin <=> 1-Hydroxy-2-methyl-2-butenyl 4-diphosphate + H2O + 2 Oxidized ferredoxin (R08689, EC 1.17.7.1). Catalysed by (E)-4-hydroxy-3-methylbut-2-enyl-diphosphate synthase: ispG (PSPA7_1311). Alternatively: 1-Hydroxy-2-methyl-2-butenyl 4-diphosphate + H2O + Oxidized flavodoxin <=> 2-C-Methyl-D-erythritol 2,4-cyclodiphosphate + Reduced flavodoxin (R10859, EC 1.17.7.3). Catalysed by (E)-4-hydroxy-3-methylbut-2-enyl-diphosphate synthase: ispG.
(7) 1-Hydroxy-2-methyl-2-butenyl 4-diphosphate <=> Isopentenyl diphosphate. 1-Hydroxy-2-methyl-2-butenyl 4-diphosphate + 2 Reduced ferredoxin + 2 H+ <=> Isopentenyl diphosphate + 2 Oxidized ferredoxin + H2O (R05884, EC 1.17.7.4). Catalysed by 4-hydroxy-3-methylbut-2-en-1-yl diphosphate reductase: ispH2 (PSPA7_3192), ispH1 (PSPA7_5197).
(8) Isopentenyl diphosphate <=> Dimethylallyl diphosphate. Reaction R01123. No gene is listed for this step.

Lysine degradation, bacteria, L-lysine => glutarate => succinate/acetyl-CoA (module M00957, partly present)
(1) L-Lysine <=> 5-Aminopentanamide. L-Lysine + Oxygen <=> 5-Aminopentanamide + CO2 + H2O (R00449, EC 1.13.12.2). Catalysed by lysine 2-monooxygenase: PSPA7_3191.
(2) 5-Aminopentanamide <=> 5-Aminopentanoate. Reaction R02273. No gene is listed for this step.
(3) 5-Aminopentanoate <=> 5-Oxopentanoate. 5-Aminopentanoate + 2-Oxoglutarate <=> 5-Oxopentanoate + L-Glutamate (R02274, EC 2.6.1.48). Catalysed by 5-aminovalerate/4-aminobutyrate aminotransferase: gabT (PSPA7_0344).
(4) 5-Oxopentanoate <=> Glutarate. 5-Oxopentanoate + NAD+ + H2O <=> Glutarate + NADH + H+ (R02401, EC 1.2.1.20). Catalysed by succinate-semialdehyde dehydrogenase / glutarate-semialdehyde dehydrogenase: gabD (PSPA7_0343).
(5) Glutarate + 2-Oxoglutarate <=> (S)-2-Hydroxyglutarate + Succinate. Reaction R12216. No gene is listed for this step.
(6) (S)-2-Hydroxyglutarate <=> 2-Oxoglutarate. Reaction R12217. No gene is listed for this step.
(7) From the product of step 4: Glutarate <=> Glutaryl-CoA. Glutarate + Succinyl-CoA <=> Glutaryl-CoA + Succinate (R13035, EC 2.8.3.-). Catalysed by glutaryl-CoA transferase: PSPA7_0548.
(8) Glutaryl-CoA <=> Crotonoyl-CoA. Glutaryl-CoA + Electron-transferring flavoprotein <=> Crotonoyl-CoA + Reduced electron-transferring flavoprotein + CO2 (R02488, EC 1.3.8.6). Catalysed by glutaryl-CoA dehydrogenase: gcdH (PSPA7_0549).
(9) Crotonoyl-CoA <=> (S)-3-Hydroxybutanoyl-CoA. Reaction R03026 (PSPA7_1551, PSPA7_3644, PSPA7_3568, fadB), as in step 26 of module M00087.
(10) (S)-3-Hydroxybutanoyl-CoA <=> Acetoacetyl-CoA. Reaction R01975 (PSPA7_3568, fadB), as in step 27 of module M00087.
(11) Acetoacetyl-CoA <=> Acetyl-CoA. Reaction R00238 (PSPA7_1182, PSPA7_2683, atoB, PSPA7_3569, PSPA7_5507, PSPA7_1673, fadA), as in step 28 of module M00087.

Thiamine biosynthesis, prokaryotes, AIR (+ DXP/glycine) => TMP/TPP (module M00895, partly present)
(1) Sulfur-carrier protein <=> Adenylyl-[sulfur-carrier protein]. Reaction R07459. No gene is listed for this step.
(2) Adenylyl-[sulfur-carrier protein] <=> Thiocarboxy-[sulfur-carrier protein]. [Enzyme]-S-sulfanylcysteine + Adenylyl-[sulfur-carrier protein] + Reduced acceptor <=> AMP + Thiocarboxy-[sulfur-carrier protein] + [Enzyme]-cysteine + Acceptor (R07461, EC 2.8.1.4). Catalysed by tRNA uracil 4-sulfurtransferase: thiI (PSPA7_5851).
(3) New starting compound: Glycine <=> Iminoglycine. Glycine + Oxygen <=> Iminoglycine + Hydrogen peroxide (R07463, EC 1.4.3.19). Catalysed by glycine oxidase: thiO (PSPA7_5188).
(4) 1-Deoxy-D-xylulose 5-phosphate + Iminoglycine + Thiocarboxy-[sulfur-carrier protein] <=> 2-[(2R,5Z)-2-Carboxy-4-methylthiazol-5(2H)-ylidene]ethyl phosphate. 1-Deoxy-D-xylulose 5-phosphate + Iminoglycine + Thiocarboxy-[sulfur-carrier protein] <=> 2-[(2R,5Z)-2-Carboxy-4-methylthiazol-5(2H)-ylidene]ethyl phosphate + Sulfur-carrier protein + 2 H2O (R10247, EC 2.8.1.10). Catalysed by thiazole synthase: thiG (PSPA7_0480).
(5) 2-[(2R,5Z)-2-Carboxy-4-methylthiazol-5(2H)-ylidene]ethyl phosphate <=> 2-(2-Carboxy-4-methylthiazol-5-yl)ethyl phosphate. Reaction R09977. No gene is listed for this step.
(6) New starting compound: Aminoimidazole ribotide <=> 4-Amino-2-methyl-5-(phosphooxymethyl)pyrimidine. Aminoimidazole ribotide + S-Adenosyl-L-methionine <=> 4-Amino-2-methyl-5-(phosphooxymethyl)pyrimidine + 5'-Deoxyadenosine + L-Methionine + Formate + CO (R03472, EC 4.1.99.17). Catalysed by phosphomethylpyrimidine synthase: thiC (PSPA7_5702).
(7) 4-Amino-2-methyl-5-(phosphooxymethyl)pyrimidine <=> 4-Amino-5-hydroxymethyl-2-methylpyrimidine diphosphate. ATP + 4-Amino-2-methyl-5-(phosphooxymethyl)pyrimidine <=> ADP + 4-Amino-5-hydroxymethyl-2-methylpyrimidine diphosphate (R04509, EC 2.7.4.7). Catalysed by hydroxymethylpyrimidine/phosphomethylpyrimidine kinase: thiD (PSPA7_1133).
(8) 4-Amino-5-hydroxymethyl-2-methylpyrimidine diphosphate + 2-(2-Carboxy-4-methylthiazol-5-yl)ethyl phosphate <=> Thiamin monophosphate. 4-Amino-5-hydroxymethyl-2-methylpyrimidine diphosphate + 2-(2-Carboxy-4-methylthiazol-5-yl)ethyl phosphate <=> Thiamin monophosphate + Diphosphate + CO2 (R10712, EC 2.5.1.3). Catalysed by thiamine-phosphate pyrophosphorylase: thiE (PSPA7_1132).
(9) Thiamin monophosphate <=> Thiamin diphosphate. ATP + Thiamin monophosphate <=> ADP + Thiamin diphosphate (R00617, EC 2.7.4.16). Catalysed by thiamine-monophosphate kinase: thiL (PSPA7_1050).

De novo pyrimidine biosynthesis, glutamine (+ PRPP) => UMP (module M00051, partly present)
(1) L-Glutamine <=> Carbamoyl phosphate. 2 ATP + L-Glutamine + HCO3- + H2O <=> 2 ADP + Orthophosphate + L-Glutamate + Carbamoyl phosphate (R00575, EC 6.3.5.5). Catalysed by carbamoyl-phosphate synthase large subunit: carB (PSPA7_5476); carbamoyl-phosphate synthase small subunit: carA (PSPA7_5478).
(2) Carbamoyl phosphate <=> N-Carbamoyl-L-aspartate. Carbamoyl phosphate + L-Aspartate <=> Orthophosphate + N-Carbamoyl-L-aspartate (R01397, EC 2.1.3.2). Catalysed by aspartate carbamoyltransferase catalytic subunit: pyrB (PSPA7_0502).
(3) N-Carbamoyl-L-aspartate <=> (S)-Dihydroorotate. (S)-Dihydroorotate + H2O <=> N-Carbamoyl-L-aspartate (R01993, EC 3.5.2.3). Catalysed by dihydroorotase: PSPA7_0501, pyrC (PSPA7_1620), PSPA7_6343.
(4) (S)-Dihydroorotate <=> Orotate. (S)-Dihydroorotate + Quinone <=> Orotate + Hydroquinone (R01868, EC 1.3.5.2). Catalysed by dihydroorotate dehydrogenase: pyrD (PSPA7_2087).
(5) Orotate + 5-Phospho-alpha-D-ribose 1-diphosphate <=> Orotidine 5'-phosphate. Orotidine 5'-phosphate + Diphosphate <=> Orotate + 5-Phospho-alpha-D-ribose 1-diphosphate (R01870, EC 2.4.2.10). Catalysed by orotate phosphoribosyltransferase: pyrE (PSPA7_6107).
(6) Orotidine 5'-phosphate <=> UMP. Orotidine 5'-phosphate <=> UMP + CO2 (R00965, EC 4.1.1.23). Catalysed by orotidine-5'-phosphate decarboxylase: pyrF (PSPA7_2278).

NAD biosynthesis, tryptophan => quinolinate => NAD (module M00912, partly present)
(1) L-Tryptophan <=> L-Formylkynurenine. L-Tryptophan + Oxygen <=> L-Formylkynurenine (R00678, EC 1.13.11.11). Catalysed by tryptophan 2,3-dioxygenase: kynA (PSPA7_2637).
(2) L-Formylkynurenine <=> L-Kynurenine. L-Formylkynurenine + H2O <=> Formate + L-Kynurenine (R01959, EC 3.5.1.9). Catalysed by arylformamidase: kynB (PSPA7_3206).
(3) L-Kynurenine <=> 3-Hydroxy-L-kynurenine. Reaction R01960. No gene is listed for this step.
(4) 3-Hydroxy-L-kynurenine <=> 3-Hydroxyanthranilate. 3-Hydroxy-L-kynurenine + H2O <=> 3-Hydroxyanthranilate + L-Alanine (R02668, EC 3.7.1.3). Catalysed by kynureninase: kynU (PSPA7_3208).
(5) 3-Hydroxyanthranilate <=> 2-Amino-3-carboxymuconate semialdehyde. Reaction R02665. No gene is listed for this step.
(6) 2-Amino-3-carboxymuconate semialdehyde <=> Quinolinate. Quinolinate + H2O <=> 2-Amino-3-carboxymuconate semialdehyde (R04293). Non-enzymatic.
(7) Quinolinate <=> Nicotinate D-ribonucleotide. Reaction R03348 (nadC), as in step 3 of module M00115.
(8) Nicotinate D-ribonucleotide <=> Deamino-NAD+. Reaction R03005 (nadD), as in step 4 of module M00115.
(9) Deamino-NAD+ <=> NAD+. Reaction R00189 (nadE), as in step 5 of module M00115.

Formaldehyde assimilation, serine pathway (module M00346, partly present)
(1) Glycine <=> L-Serine. Reaction R00945 (glyA2, glyA3, glyA1), as in step 4 of module M00975.
(2) L-Serine <=> Hydroxypyruvate. Reaction R00588. No gene is listed for this step.
(3) Hydroxypyruvate <=> D-Glycerate. D-Glycerate + NAD+ <=> Hydroxypyruvate + NADH + H+ (R01388, EC 1.1.1.29, 1.1.1.81). Catalysed by glycerate dehydrogenase: hprA (PSPA7_5272); glyoxylate/hydroxypyruvate/2-ketogluconate reductase: PSPA7_1209.
(4) D-Glycerate <=> 2-Phospho-D-glycerate. D-Glycerate + ATP <=> 2-Phospho-D-glycerate + ADP (R08572, EC 2.7.1.165). Catalysed by glycerate 2-kinase: PSPA7_4326; glycerate 2-kinase: PSPA7_3833.
(5) 2-Phospho-D-glycerate <=> Phosphoenolpyruvate. Reaction R00658 (eno), as in step 2 of module M00003.
(6) Phosphoenolpyruvate <=> Oxaloacetate. Reaction R00345 (ppc), as in step 3 of module M00173.
(7) Oxaloacetate <=> (S)-Malate. Reaction R00342. No gene is listed for this step.
(8) (S)-Malate <=> L-Malyl-CoA. Reaction R01256. No gene is listed for this step.
(9) L-Malyl-CoA <=> Glyoxylate. Reaction R00473. No gene is listed for this step.
(10) Glyoxylate <=> Glycine. Reaction R00588. No gene is listed for this step.

Glyoxylate cycle (module M00012, partly present)
(1) Acetyl-CoA + Oxaloacetate <=> Citrate. Reaction R00351 (gltA, prpC), as in step 1 of module M00009.
(2) Citrate <=> cis-Aconitate. Reaction R01325 (acnA, acnB), as in step 2 of module M00009.
(3) cis-Aconitate <=> Isocitrate. Reaction R01900 (acnA, acnB), as in step 2 of module M00009.
(4) Isocitrate <=> Glyoxylate. Isocitrate <=> Succinate + Glyoxylate (R00479, EC 4.1.3.1). Catalysed by isocitrate/methylisocitrate lyase: PSPA7_2573.
(5) Acetyl-CoA + Glyoxylate <=> (S)-Malate. (S)-Malate + CoA <=> Acetyl-CoA + H2O + Glyoxylate (R00472, EC 2.3.3.9). Catalysed by malate synthase: glcB (PSPA7_0585).
(6) (S)-Malate <=> Oxaloacetate. Reaction R00342. No gene is listed for this step.

Purine degradation, xanthine => urea (module M00546, partly present)
(1) Xanthine <=> Urate. Reaction R02103 (PSPA7_3354, PSPA7_3355, xdhA, xdhB, PSPA7_3356), as in step 7 of module M00958.
(2) Urate <=> 5-Hydroxyisourate. Reaction R02106 or R09514. No gene is listed for this step.
(3) 5-Hydroxyisourate <=> 5-Hydroxy-2-oxo-4-ureido-2,5-dihydro-1H-imidazole-5-carboxylate. 5-Hydroxyisourate + H2O <=> 5-Hydroxy-2-oxo-4-ureido-2,5-dihydro-1H-imidazole-5-carboxylate (R06601, EC 3.5.2.17). Catalysed by 5-hydroxyisourate hydrolase: uraH (PSPA7_3816).
(4) 5-Hydroxy-2-oxo-4-ureido-2,5-dihydro-1H-imidazole-5-carboxylate <=> (S)-Allantoin. 5-Hydroxy-2-oxo-4-ureido-2,5-dihydro-1H-imidazole-5-carboxylate <=> (S)-Allantoin + CO2 (R06604, EC 4.1.1.97). Catalysed by 2-oxo-4-hydroxy-4-carboxy-5-ureidoimidazoline decarboxylase: PSPA7_3819.
(5) (S)-Allantoin <=> Allantoate. (S)-Allantoin + H2O <=> Allantoate (R02425, EC 3.5.2.5). Catalysed by allantoinase: PSPA7_3818.
(6) Allantoate <=> Urea. Allantoate + H2O <=> (S)-Ureidoglycolate + Urea (R02422, EC 3.5.3.4). Catalysed by allantoicase: alc (PSPA7_3820).

Trehalose biosynthesis, D-glucose-1P => trehalose (module M00565, partly present)
(1) D-Glucose 1-phosphate <=> ADP-glucose. Reaction R00948. No gene is listed for this step.
(2) ADP-glucose <=> Amylose. ADP-glucose + Amylose <=> ADP + Amylose (R02421, EC 2.4.1.21). Catalysed by starch synthase: PSPA7_3141.
(3) Amylose <=> Starch (R02110, EC 2.4.1.18). Catalysed by 1,4-alpha-glucan branching enzyme: glgB (PSPA7_3153).
(4) Starch <=> Maltodextrin. Starch + n H2O <=> (n+1) Maltodextrin (R11261, EC 3.2.1.68). Catalysed by isoamylase: glgX (PSPA7_3146).
(5) Maltodextrin <=> 1-alpha-D-[(1->4)-alpha-D-Glucosyl](n-1)-alpha-D-glucopyranoside (R01824, EC 5.4.99.15). Catalysed by (1->4)-alpha-D-glucan 1-alpha-D-glucosylmutase: treY (PSPA7_3144).
(6) 1-alpha-D-[(1->4)-alpha-D-Glucosyl](n-1)-alpha-D-glucopyranoside <=> alpha,alpha-Trehalose. 1-alpha-D-[(1->4)-alpha-D-Glucosyl](n-1)-alpha-D-glucopyranoside + H2O <=> alpha,alpha-Trehalose + Maltodextrin (R11256, EC 3.2.1.141). Catalysed by maltooligosyltrehalose trehalohydrolase: treZ (PSPA7_3142).

Ketone body biosynthesis, acetyl-CoA => acetoacetate/3-hydroxybutyrate/acetone (module M00088, partly present)
(1) Acetyl-CoA <=> Acetoacetyl-CoA. Reaction R00238 (PSPA7_1182, PSPA7_2683, atoB, PSPA7_3569, PSPA7_5507, PSPA7_1673, fadA), as in step 28 of module M00087.
(2) Acetoacetyl-CoA + Acetyl-CoA <=> (S)-3-Hydroxy-3-methylglutaryl-CoA. Reaction R01978. No gene is listed for this step.
(3) (S)-3-Hydroxy-3-methylglutaryl-CoA <=> Acetoacetate + Acetyl-CoA. Reaction R01360 (PSPA7_3278), as in step 8 of module M00036.
(4) Acetoacetate <=> (R)-3-Hydroxybutanoate. (R)-3-Hydroxybutanoate + NAD+ <=> Acetoacetate + NADH + H+ (R01361, EC 1.1.1.30). Catalysed by 3-hydroxybutyrate dehydrogenase: bdhA (PSPA7_3286).
(5) From the product of step 3: Acetoacetate <=> Acetone. Acetoacetate <=> Acetone + CO2 (R01366, EC 4.1.1.4). Catalysed by acetoacetate decarboxylase: PSPA7_3628.

C10-C20 isoprenoid biosynthesis, bacteria (module M00364, partly present)
(1) Dimethylallyl diphosphate + Isopentenyl diphosphate <=> Geranyl diphosphate. Dimethylallyl diphosphate + Isopentenyl diphosphate <=> Diphosphate + Geranyl diphosphate (R01658, EC 2.5.1.1). Catalysed by geranylgeranyl diphosphate synthase, type II: is (PSPA7_1058).
(2) Geranyl diphosphate + Isopentenyl diphosphate <=> trans,trans-Farnesyl diphosphate. Geranyl diphosphate + Isopentenyl diphosphate <=> Diphosphate + trans,trans-Farnesyl diphosphate (R02003, EC 2.5.1.10). Catalysed by geranylgeranyl diphosphate synthase, type II: is.
(3) trans,trans-Farnesyl diphosphate + Isopentenyl diphosphate <=> Geranylgeranyl diphosphate. trans,trans-Farnesyl diphosphate + Isopentenyl diphosphate <=> Diphosphate + Geranylgeranyl diphosphate (R02061, EC 2.5.1.29). Catalysed by geranylgeranyl diphosphate synthase, type II: is.

GABA biosynthesis, prokaryotes, putrescine => GABA (module M00136, partly present)
(1) Putrescine <=> gamma-L-Glutamylputrescine. Reaction R07414. No gene is listed for this step.
